Reactions with no subsystem in Bacteroidales bacterium CIM:MAG 858 (metagenomic species pangenome msp_0593) (part 1 of 3)
Subsystem of Gut microbiome atlas model msp_0593, a genome-scale metabolic model of Bacteroidales bacterium CIM:MAG 858 (metagenomic species pangenome msp_0593). It holds 545 reactions.

1. Raffinose:raffinose alpha-D-galactosyltransferase, EC 2.4.1.166
   2 Melitose <-> Sucrose + 1F-alpha-D-Galactosylraffinose  (cytosol)

2. 4-(4-Deoxy-beta-D-gluc-4-enuronosyl)-D-galacturonate lyase, EC 4.2.2.6
   4-(4-Deoxy-beta-D-gluc-4-enuronosyl)-D-galacturonate -> 2 5-Dehydro-4-deoxy-D-glucuronate  (cytosol)

3. Triphosphate phosphohydrolase, EC 3.6.1.25, 3.6.1.1
   Phosphate + PPi -> H2O + Triphosphate  (cytosol)

4. adenylate kinase (Inorganic triphosphate), EC 2.7.4.3
   AMP + H+ + Triphosphate <-> ADP + PPi  (cytosol)

5. Adenosine 3',5'-bisphosphate 3'(2')-phosphohydrolase, EC 3.1.3.7
   H2O + Adenosine 3-5-bisphosphate -> Phosphate + AMP + H+  (cytosol)

6. 2,3-Diaminopropionate ammonia-lyase, EC 4.3.1.15
   H2O + H+ + 2,3-Diaminopropionate -> 2 NH3 + Pyruvate  (cytosol)

7. Cystathionine L-homocysteine-lyase (deaminating), EC 4.4.1.8
   H2O + Cystathionine <-> NH3 + Pyruvate + Homocysteine  (cytosol)

8. 2-Acetolactate pyruvate-lyase (carboxylating), EC 2.2.1.6
   TPP + ALCTT <-> Pyruvate + 2-Hydroxyethyl-ThPP  (cytosol)

9. (2S)-2-{[1-(R)-carboxyethyl]amino}pentanoate dehydrogenase (NAD+,, EC 1.5.1.28
   NADH + Pyruvate + H+ + L-Norvaline -> H2O + NAD + (2S)-2-{[1-(R)-Carboxyethyl]amino}pentanoate  (cytosol)

10. rxn05938, EC 1.2.7.1
   CoA + Pyruvate + Oxidizedferredoxin -> CO2 + Acetyl-CoA + H+ + Reducedferredoxin  (cytosol)

11. Acetyl-CoA:maltose O-acetyltransferase, EC 2.3.1.79
   Acetyl-CoA + Maltose -> CoA + Acetyl-maltose  (cytosol)

12. Acetyl-CoA:kanamycin-B N6'-acetyltransferase, EC 2.3.1.82
   Acetyl-CoA + Bekanamycin -> CoA + H+ + N6'-Acetylkanamycin-B  (cytosol)

13. Acetyl-CoA:chloramphenicol O3-acetyltransferase, EC 2.3.1.28
   Acetyl-CoA + Chloramphenicol -> CoA + Chloramphenicol 3-acetate  (cytosol)

14. Acyl-CoA:beta-D-galactoside 6-acetyltransferase, EC 2.3.1.18
   Acetyl-CoA + beta-D-Galactoside -> CoA + 6-Acetyl-beta-D-galactoside  (cytosol)

15. D-glucose O-acetyltransferase, EC 2.3.1.79
   Acetyl-CoA + D-Glucose -> CoA + 6-Acetyl-D-glucose  (cytosol)

16. Spermidine acetyltransferase (N8), EC 2.3.1.57
   Acetyl-CoA + Spermidine -> CoA + H+ + N8-Acetylspermidine  (cytosol)

17. Spermidine acetyltransferase (spermine), EC 2.3.1.57
   2 Acetyl-CoA + Spermine -> 2 CoA + 2 H+ + N1,N12-Diacetylspermine  (cytosol)

18. acetyl-CoA:phosphinothricin N-acetyltransferase, EC 2.3.1.183
   Acetyl-CoA + Phosphinothricin <-> CoA + N-Acetylphinothricin  (cytosol)

19. Biomass_Bacteria
   54.613 H2O + 59.98 ATP + 0.001787 NAD + 4.5e-05 NADH + 0.000335 NADPH + 0.000112 NADP + 0.000168 CoA + 0.01128 NH3 + 0.000223 FAD + 0.000223 Pyridoxal phosphate + 0.000223 S-Adenosyl-L-methionine + 0.000279 Acetyl-CoA + 0.2557 L-Glutamate + 0.000223 Heme + 0.003008 Mn2+ + 0.5953 Glycine + 0.003008 Zn2+ + 0.4991 L-Alanine + 0.2091 GTP + 0.3334 L-Lysine + 0.2342 L-Aspartate + 0.000223 GSH + 0.00376 Sulfate + 0.2874 L-Arginine + 0.1298 CTP + 0.2557 L-Glutamine + 0.2097 L-Serine + 0.000223 TPP + 0.003008 Cu2+ + 0.1493 L-Methionine + 0.1401 UTP + 0.004512 Ca2+ + 0.05523 L-Tryptophan + 0.18 L-Phenylalanine + 0.134 L-Tyrosine + 3.1e-05 Malonyl-CoA + 9.8e-05 Succinyl-CoA + 0.08899 L-Cysteine + 0.000223 Tetrahydrofolate + 0.004512 Cl- + 0.4378 L-Leucine + 0.02481 dATP + 0.03327 Putrescine + 0.0921 L-Histidine + 0.000223 5-10-Methylenetetrahydrofolate + 0.2148 L-Proline + 0.2342 L-Asparagine + 0.003008 Co2+ + 0.4119 L-Valine + 0.2465 L-Threonine + 0.000223 10-Formyltetrahydrofolate + 0.000223 Chorismate + 0.000223 Riboflavin + 0.02561 dGTP + 0.007519 Mg + 0.006744 Spermidine + 0.2823 L-Isoleucine + 0.000223 5-Methyltetrahydrofolate + 0.02561 dCTP + 0.02481 TTP + 0.000223 Siroheme + 5.5e-05 Bactoprenyl diphosphate + 0.006767 Fe2+ + 0.006767 fe3 + 0.001345 two linked disacharide tripeptide murein units (uncrosslinked, middle of chain) + 0.000605 two disacharide linked murein units, tripeptide crosslinked tetrapeptide (A2pm->D-ala) (middle of chain) + 0.005381 two linked disacharide tetrapeptide murein units (uncrosslinked, middle of chain) + 0.005448 two disacharide linked murein units, tetrapeptide corsslinked tetrapeptide (A2pm->D-ala) (middle of chain) + 0.000673 three disacharide linked murein units (tetrapeptide crosslinked tetrapeptide (A2pm->D-ala) & tetrapeptide corsslinked tetrapeptide (A2pm->D-ala)) (middle of chain) -> 59.81 ADP + 58.8062 Phosphate + 0.7498 PPi + 59.81 H+ + Biomass  (cytosol)

20. L-Glutamate:ferredoxin oxidoreductase (transaminating), EC 1.4.7.1
   2 L-Glutamate + Oxidizedferredoxin <-> 2-Oxoglutarate + L-Glutamine + 2 H+ + Reducedferredoxin  (cytosol)

21. 4-Hydroxy-L-glutamate:2-oxoglutarate aminotransferase, EC 2.6.1.23, 2.6.1.1
   2-Oxoglutarate + 4-Hydroxy-L-glutamate <-> L-Glutamate + 4-Hydroxy-2-oxoglutarate  (cytosol)

22. 10-Formyltetrahydrofolate:L-glutamate ligase (ADP-forming), EC 6.3.2.12, 6.3.2.17
   ATP + L-Glutamate + 10-Formyltetrahydrofolate -> ADP + Phosphate + H+ + 10-Formyl-THF-L-glutamate  (cytosol)

23. 10-Formyltetrahydrofolyl L-glutamate:L-glutamate gamma-ligase, EC 6.3.2.17
   ATP + L-Glutamate + 10-Formyl-THF-L-glutamate -> ADP + Phosphate + H+ + 10-Formyl-THF-polyglutamate  (cytosol)

24. 2-oxoglutarate synthase (rev), EC 1.2.7.3
   CO2 + H+ + Succinyl-CoA + Reducedferredoxin <-> CoA + 2-Oxoglutarate + Oxidizedferredoxin  (cytosol)

25. rxn11732, EC 1.1.1.95
   NADH + 2-Oxoglutarate + H+ -> NAD + 2-Hydroxyglutarate  (cytosol)

26. Ferredoxin:NADP+ oxidoreductase, EC 1.18.1.2
   NADP + H+ + Reducedferredoxin <-> NADPH + Oxidizedferredoxin  (cytosol)

27. 2-oxobutanoate:ferredoxin 2-oxidoreductase (CoA-propionylating), EC 1.2.7.1, 1.2.7.2
   CoA + 2-Oxobutyrate + Oxidizedferredoxin <-> CO2 + H+ + Propionyl-CoA + Reducedferredoxin  (cytosol)

28. Phosphoenolpyruvate:protein-L-histidine N-pros-phosphotransferase, EC 2.7.3.9
   Pyruvate + H+ + Protein N-pros-phosphohistidine -> Phosphoenolpyruvate + Protein histidine  (cytosol)

29. CTP:pyruvate O2-phosphotransferase, EC 2.7.1.40
   Phosphoenolpyruvate + CDP -> Pyruvate + CTP  (cytosol)

30. PDH2, EC 1.2.7.1
   CoA + Pyruvate + FMN + H+ -> CO2 + Acetyl-CoA + FMNH2  (cytosol)

31. TMDSf, EC 2.1.1.45
   5-10-Methylenetetrahydrofolate + dUMP + FMNH2 <-> FMN + Tetrahydrofolate + dTMP  (cytosol)

32. 5,6,7,8-Tetrahydrofolate:NAD+ oxidoreductase, EC 1.5.1.3
   NAD + Tetrahydrofolate -> NADH + 3 H+ + Folate  (cytosol)

33. 5,6,7,8-Tetrahydrofolate:NADP+ oxidoreductase, EC 1.5.1.3
   NADP + Tetrahydrofolate -> NADPH + 3 H+ + Folate  (cytosol)

34. glycine-cleavage system (lipoamide) irreversible, mitochondrial, EC 2.1.2.10
   Tetrahydrofolate + S-aminomethyldihydrolipoamide <-> NH3 + 5-10-Methylenetetrahydrofolate + Dihydrolipoamide  (cytosol)

35. 5-Methyltetrahyfrofolate:(acceptor) oxidoreductase, EC 1.5.1.20, 1.7.99.5
   5-10-Methylenetetrahydrofolate + FADH2 <-> FAD + 5-Methyltetrahydrofolate  (cytosol)

36. Dihydrolipoamide:NAD+ oxidoreductase, EC 1.8.1.4
   NAD + Dihydrolipoamide <-> NADH + H+ + Lipoamide  (cytosol)

37. glycine-cleavage complex (lipoamide), mitochondrial, EC 1.4.4.2
   Glycine + H+ + Lipoamide <-> CO2 + S-aminomethyldihydrolipoamide  (cytosol)

38. rxn90004, EC 2.7.1.40
   Pyruvate + dCTP <-> Phosphoenolpyruvate + dCDP  (cytosol)

39. UTP:pyruvate O2-phosphotransferase, EC 2.7.1.40
   UDP + Phosphoenolpyruvate -> Pyruvate + UTP  (cytosol)

40. rxn90005, EC 2.7.1.40
   Pyruvate + TTP <-> Phosphoenolpyruvate + dTDP  (cytosol)

41. ITP:pyruvate O2-phosphotransferase, EC 2.7.1.40
   Phosphoenolpyruvate + IDP -> Pyruvate + ITP  (cytosol)

42. ITP:D-fructose-6-phosphate 1-phosphotransferase, EC 2.7.1.11
   ITP + D-fructose-6-phosphate -> IDP + D-fructose-1,6-bisphosphate  (cytosol)

43. adentylate kinase (ITP), EC 2.7.4.3
   AMP + ITP <-> ADP + IDP  (cytosol)

44. D-Fructose 1,6-bisphosphate phosphohydrolase, EC 3.1.3.68
   H2O + D-fructose-1,6-bisphosphate -> Phosphate + H+ + D-fructose-1-phosphate  (cytosol)

45. rxn12188, EC 3.1.3.68
   H2O + D-fructose-1-phosphate -> Phosphate + H+ + D-Fructose  (cytosol)

46. xylose isomerase, EC 5.3.1.5
   D-Glucose <-> D-Fructose  (cytosol)

47. ATP:D-fructose 6-phosphotransferase, EC 2.7.1.1, 2.7.1.4
   ATP + D-Fructose -> ADP + D-fructose-6-phosphate  (cytosol)

48. Pyrophosphate:D-fructose-6-phosphate 1-phosphotransferase, EC 2.7.1.90
   PPi + D-fructose-6-phosphate -> Phosphate + H+ + D-fructose-1,6-bisphosphate  (cytosol)

49. CTP:D-fructose-6-phosphate 1-phosphotransferase, EC 2.7.1.11
   CTP + D-fructose-6-phosphate -> CDP + D-fructose-1,6-bisphosphate  (cytosol)

50. UTP:D-fructose-6-phosphate 1-phosphotransferase, EC 2.7.1.11
   UTP + D-fructose-6-phosphate -> UDP + D-fructose-1,6-bisphosphate  (cytosol)

51. D-Glucose-6-phosphate ketol-isomerase, EC 5.3.1.9
   D-glucose-6-phosphate <-> D-fructose-6-phosphate  (cytosol)

52. D-Mannose-6-phosphate ketol-isomerase, EC 5.3.1.8
   D-mannose-6-phosphate <-> D-fructose-6-phosphate  (cytosol)

53. ITP:Sedoheptulose 7-phosphate 1-phosphotransferase, EC 2.7.1.11
   ITP + Sedoheptulose7-phosphate -> IDP + Sedoheptulose 1,7-bisphosphate  (cytosol)

54. UTP:Sedoheptulose 7-phosphate 1-phosphotransferase, EC 2.7.1.11
   UTP + Sedoheptulose7-phosphate -> UDP + Sedoheptulose 1,7-bisphosphate  (cytosol)

55. UDP-N-acetylglucosamine diphosphorylase, EC 2.7.7.23
   UTP + N-Acetyl-D-glucosamine1-phosphate <-> PPi + UDP-N-acetyl-D-galactosamine  (cytosol)

56. UDP-N-acetyl-D-galactosamine:D-glucuronyl-N-acetyl-1,3-beta-D-, EC 2.4.1.175
   UDP-N-acetyl-D-galactosamine + D-Glucuronyl-N-acetyl-1,3-beta-D-galactosaminylproteoglycan <-> UDP + N-Acetyl-beta-D-galactosaminyl-1,4-beta-D-glucuronyl-N-acetyl-1,3- beta-D-galactosaminylproteoglycan  (cytosol)

57. UDP-N-acetyl-D-galactosamine pyrophosphohydrolase (periplasm), EC 3.6.1.45
   H2O + UDP-N-acetyl-D-galactosamine -> UMP + N-Acetyl-D-galactosamine 1-phosphate  (cytosol)

58. UDPMurAc(oyl-L-Ala-D-gamma-Glu-L-Lys-D-Ala-D-Ala):undecaprenyl-, EC 2.7.8.13
   Undecaprenylphosphate + UDP-N-acetylmuramoyl-L-alanyl-D-glutamyl-L-lysyl-D-alanyl-D-alanine <-> UMP + N-acetylmuramoyl-L-alanyl-D-glutamyl-L-lysyl-D-alanyl-D-alanine-diphosphoundecaprenol  (cytosol)

59. UDP-N-acetylglucosamine-N-acetylmuramyl-(pentapeptide)pyrophosphoryl-undecaprenol N-acetylglucosamine transferase, EC 2.4.1.227
   UDP-N-acetylglucosamine + N-acetylmuramoyl-L-alanyl-D-glutamyl-L-lysyl-D-alanyl-D-alanine-diphosphoundecaprenol <-> UDP + Undecaprenyl-diphospho-N-acetylmuramoyl-(N-acetylglucosamine)-L-alanyl-D-glutamyl-L-lysyl-D-alanyl-D-alanine  (cytosol)

60. Undecaprenyl-diphospho-N-acetylmuramoyl-(N-acetylglucosamine)-, EC 6.3.1.2
   ATP + NH3 + Undecaprenyl-diphospho-N-acetylmuramoyl-(N-acetylglucosamine)-L-alanyl-D-glutamyl-L-lysyl-D-alanyl-D-alanine -> ADP + Phosphate + H+ + Undecaprenyl-diphospho-N-acetylmuramoyl-(N-acetylglucosamine)-L-alanyl-D-glutaminyl-L-lysyl-D-alanyl-D-alanine  (cytosol)

61. N-acetyl-D-galactosamine 1-phosphatase (periplasm), EC 3.1.3.10
   H2O + N-Acetyl-D-galactosamine 1-phosphate -> Phosphate + H+ + N-Acetyl-D-chondrosamine  (cytosol)

62. CTP:Sedoheptulose 7-phosphate 1-phosphotransferase, EC 2.7.1.11
   CTP + Sedoheptulose7-phosphate -> CDP + Sedoheptulose 1,7-bisphosphate  (cytosol)

63. CDP-diacylglycerol synthetase (n-C12:0), EC 2.7.7.41
   CTP + 1,2-didodecanoyl-sn-glycerol 3-phosphate <-> PPi + CDP-1,2-didodecanoylglycerol  (cytosol)

64. Phosphatidylglycerol synthase (n-C12:0), EC 2.7.8.5
   Glycerol-3-phosphate + CDP-1,2-didodecanoylglycerol <-> CMP + Phosphatidylglycerophosphate didodecanoyl  (cytosol)

65. phosphatidylglycerol phosphate phosphatase (n-C14:0), EC 3.1.3.27
   H2O + Phosphatidylglycerophosphate didodecanoyl -> Phosphate + H+ + Phosphatidylglycerol didodecanoyl  (cytosol)

66. Phospholipase A1 (phosphatidylglycerol, n-C12:0) (periplasm), EC 3.1.1.32
   H2O + Phosphatidylglycerol didodecanoyl -> H+ + ddca + 2-Acyl-sn-glycero-3-phosphoglycerol dodecanoyl  (cytosol)

67. fatty-acid-CoA ligase (dodecanoate transport via vectoral Co-A coupling), EC 6.2.1.3
   ATP + CoA + H+ + ddca -> PPi + AMP + Lauroyl-CoA  (cytosol)

68. Lysophospholipase L2 (2-acylglycerophosphoglycerol, n-C12:0), EC 3.1.1.5
   H2O + 2-Acyl-sn-glycero-3-phosphoglycerol dodecanoyl -> H+ + ddca + Glycerophosphoglycerol  (cytosol)

69. Glycerophosphodiester phosphodiesterase (Glycerophosphoglycerol), EC 3.1.4.46
   H2O + Glycerophosphoglycerol -> Glycerol-3-phosphate + Glycerol  (cytosol)

70. G3POA_BS, EC 2.3.1.15
   Glycerol-3-phosphate + 0.1 Palmitoyl-CoA + 0.03 strcoa + 0.03 Myristoyl-CoA + 0.07 fa11coa + 0.17 fa12coa + 0.01 fa1coa + 0.2 fa3coa + 0.34 fa4coa + 0.05 fa6coa <-> CoA + 0.01 1ag3p_BS  (cytosol)

71. glycerol-3-phosphate O-acyltransferase, EC 2.3.1.15
   Glycerol-3-phosphate + 0.1 Palmitoyl-CoA + 0.03 strcoa + 0.03 Myristoyl-CoA + 0.07 Iso-C17:0 CoA + 0.17 Anteiso-C17:0 CoA + 0.01 Iso-C14:0 CoA + 0.2 Iso-C15:0 CoA + 0.34 Anteiso-C15:0 CoA + 0.05 Iso-C16:0 CoA <-> CoA + 0.01 1ag3p_BS  (cytosol)

72. glycerol-3-phosphate acyltransferase (C12:0), EC 2.3.1.15
   Glycerol-3-phosphate + Dodecanoyl-ACP -> ACP + 1-dodecanoyl-sn-glycerol 3-phosphate  (cytosol)

73. 1-tetradec-7-enoyl-sn-glycerol 3-phosphate O-acyltransferase (n-C14:1), EC 2.3.1.51
   Tetradecenoyl-ACP + 1-tetradec-7-enoyl-sn-glycerol 3-phosphate <-> ACP + 1,2-ditetradec-7-enoyl-sn-glycerol 3-phosphate  (cytosol)

74. 1-octadec-7-enoyl-sn-glycerol 3-phosphate O-acyltransferase (n-C18:1), EC 2.3.1.51
   Octadecenoyl-ACP + 1-octadec-11-enoyl-sn-glycerol 3-phosphate <-> ACP + 1,2-dioctadec-11-enoyl-sn-glycerol 3-phosphate  (cytosol)

75. glycerol-3-phosphate acyltransferase (C14:1), EC 2.3.1.15
   Glycerol-3-phosphate + Tetradecenoyl-ACP <-> ACP + 1-tetradec-7-enoyl-sn-glycerol 3-phosphate  (cytosol)

76. glycerol-3-phosphate acyltransferase (C18:1), EC 2.3.1.15
   Glycerol-3-phosphate + Octadecenoyl-ACP <-> ACP + 1-octadec-11-enoyl-sn-glycerol 3-phosphate  (cytosol)

77. Lysophospholipase L1 (2-acylglycerophosphotidate, n-C18:1) (periplasm), EC 3.1.1.5
   H2O + 1-octadec-11-enoyl-sn-glycerol 3-phosphate -> H+ + Glycerol-3-phosphate + octadecenoate  (cytosol)

78. glycerol-3-phosphate acyltransferase (C14:0), EC 2.3.1.15
   Glycerol-3-phosphate + Myristoyl-ACP -> ACP + 1-tetradecanoyl-sn-glycerol 3-phosphate  (cytosol)

79. 1-tetradecanoyl-sn-glycerol 3-phosphate O-acyltransferase (n-C14:0), EC 2.3.1.51
   Myristoyl-ACP + 1-tetradecanoyl-sn-glycerol 3-phosphate -> ACP + 1,2-ditetradecanoyl-sn-glycerol 3-phosphate  (cytosol)

80. CDP-diacylglycerol synthetase (n-C14:0), EC 2.7.7.41
   CTP + 1,2-ditetradecanoyl-sn-glycerol 3-phosphate <-> PPi + CDP-1,2-ditetradecanoylglycerol  (cytosol)

81. Phosphatidylglycerol synthase (n-C14:0), EC 2.7.8.5
   Glycerol-3-phosphate + CDP-1,2-ditetradecanoylglycerol <-> CMP + Phosphatidylglycerophosphate ditetradecanoyl  (cytosol)

82. phosphatidylglycerol phosphate phosphatase (n-C14:0), EC 3.1.3.27
   H2O + Phosphatidylglycerophosphate ditetradecanoyl -> Phosphate + H+ + Phosphatidylglycerol ditetradecanoyl  (cytosol)

83. Phospholipase A1 (phosphatidylglycerol, n-C14:0) (periplasm), EC 3.1.1.32
   H2O + Phosphatidylglycerol ditetradecanoyl -> H+ + Myristic acid + 2-Acyl-sn-glycero-3-phosphoglycerol tetradecanoyl  (cytosol)

84. Lysophospholipase L2 (2-acylglycerophosphoglycerol, n-C14:0), EC 3.1.1.5
   H2O + 2-Acyl-sn-glycero-3-phosphoglycerol tetradecanoyl -> H+ + Glycerophosphoglycerol + Myristic acid  (cytosol)

85. Phospholipase A2 (phosphatidylglycerol, n-C14:0) (periplasm), EC 3.1.1.4
   H2O + Phosphatidylglycerol ditetradecanoyl -> H+ + Myristic acid + 1-Acyl-sn-glycero-3-phosphoglycerol tetradecanoyl  (cytosol)

86. Lysophospholipase L1 (2-acylglycerophosphoglycerol, n-C14:0) (periplasm), EC 3.1.1.5
   H2O + 1-Acyl-sn-glycero-3-phosphoglycerol tetradecanoyl -> H+ + Glycerophosphoglycerol + Myristic acid  (cytosol)

87. Phosphatidylserine syntase (n-C14:0), EC 2.7.8.8
   L-Serine + CDP-1,2-ditetradecanoylglycerol -> CMP + H+ + phosphatidylserine ditetradecanoyl  (cytosol)

88. Phosphatidylserine decarboxylase (n-C14:0), EC 4.1.1.65
   2 H+ + phosphatidylserine ditetradecanoyl <-> CO2 + phosphatidylethanolamine ditetradecanoyl  (cytosol)

89. Phospholipase A1 (phosphatidylethanolamine, n-C14:0) (periplasm), EC 3.1.1.32
   H2O + phosphatidylethanolamine ditetradecanoyl -> H+ + Myristic acid + 2-Acyl-sn-glycero-3-phosphoethanolamine tetradecanoyl  (cytosol)

90. Lysophospholipase L2 (2-acylglycerophosphoethanolamine, n-C14:0), EC 3.1.1.5
   H2O + 2-Acyl-sn-glycero-3-phosphoethanolamine tetradecanoyl -> H+ + Glycerophosphoethanolamine + Myristic acid  (cytosol)

91. Phospholipase A2 (phosphatidylethanolamine, n-C14:0) (periplasm), EC 3.1.1.4
   H2O + phosphatidylethanolamine ditetradecanoyl -> H+ + Myristic acid + 1-Acyl-sn-glycero-3-phosphoethanolamine tetradecanoyl  (cytosol)

92. Lysophospholipase L1 (2-acylglycerophosphoethanolamine, n-C14:0) (periplasm), EC 3.1.1.5
   H2O + 1-Acyl-sn-glycero-3-phosphoethanolamine tetradecanoyl -> H+ + Glycerophosphoethanolamine + Myristic acid  (cytosol)

93. Phospholipase A1 (phosphatidate, n-C14:0) (periplasm), EC 3.1.1.32
   H2O + 1,2-ditetradecanoyl-sn-glycerol 3-phosphate -> H+ + Myristic acid + 2-tetradecanoyl-sn-glycerol 3-phosphate  (cytosol)

94. Lysophospholipase L2 (2-acylglycerophosphotidate, n-C14:0), EC 3.1.1.5
   H2O + 2-tetradecanoyl-sn-glycerol 3-phosphate -> H+ + Glycerol-3-phosphate + Myristic acid  (cytosol)

95. glycerol-3-phosphate acyltransferase (C16:0), EC 2.3.1.15
   Glycerol-3-phosphate + Palmitoyl-ACP -> ACP + 1-hexadecanoyl-sn-glycerol 3-phosphate  (cytosol)

96. 1-hexadecanoyl-sn-glycerol 3-phosphate O-acyltransferase (n-C16:0), EC 2.3.1.51
   Palmitoyl-ACP + 1-hexadecanoyl-sn-glycerol 3-phosphate -> ACP + 1,2-dihexadecanoyl-sn-glycerol 3-phosphate  (cytosol)

97. CDP-diacylglycerol synthetase (n-C16:0), EC 2.7.7.41
   CTP + 1,2-dihexadecanoyl-sn-glycerol 3-phosphate <-> PPi + CDP-1,2-dihexadecanoylglycerol  (cytosol)

98. Phosphatidylglycerol synthase (n-C16:0), EC 2.7.8.5
   Glycerol-3-phosphate + CDP-1,2-dihexadecanoylglycerol -> CMP + Phosphatidylglycerophosphate dihexadecanoyl  (cytosol)

99. phosphatidylglycerol phosphate phosphatase (n-C16:0), EC 3.1.3.27
   H2O + Phosphatidylglycerophosphate dihexadecanoyl -> Phosphate + H+ + Phosphatidylglycerol dihexadecanoyl  (cytosol)

100. Phospholipase A1 (phosphatidylglycerol, n-C16:0) (periplasm), EC 3.1.1.32
   H2O + Phosphatidylglycerol dihexadecanoyl -> H+ + Palmitate + 2-Acyl-sn-glycero-3-phosphoglycerol hexadecanoyl  (cytosol)

101. Lysophospholipase L2 (2-acylglycerophosphoglycerol, n-C16:0), EC 3.1.1.5
   H2O + 2-Acyl-sn-glycero-3-phosphoglycerol hexadecanoyl -> H+ + Palmitate + Glycerophosphoglycerol  (cytosol)

102. Phospholipase A2 (phosphatidylglycerol, n-C16:0) (periplasm), EC 3.1.1.4
   H2O + Phosphatidylglycerol dihexadecanoyl -> H+ + Palmitate + 1-Acyl-sn-glycero-3-phosphoglycerol hexadecanoyl  (cytosol)

103. Lysophospholipase L1 (2-acylglycerophosphoglycerol, n-C16:0) (periplasm), EC 3.1.1.5
   H2O + 1-Acyl-sn-glycero-3-phosphoglycerol hexadecanoyl -> H+ + Palmitate + Glycerophosphoglycerol  (cytosol)

104. Phosphatidylserine syntase (n-C16:0), EC 2.7.8.8
   L-Serine + CDP-1,2-dihexadecanoylglycerol -> CMP + H+ + phosphatidylserine dihexadecanoyl  (cytosol)

105. Phosphatidylserine decarboxylase (n-C16:0), EC 4.1.1.65
   2 H+ + phosphatidylserine dihexadecanoyl <-> CO2 + phosphatidylethanolamine dihexadecanoyl  (cytosol)

106. Phospholipase A1 (phosphatidylethanolamine, n-C16:0) (periplasm), EC 3.1.1.32
   H2O + phosphatidylethanolamine dihexadecanoyl -> H+ + Palmitate + 2-Acyl-sn-glycero-3-phosphoethanolamine (n-C16:0)  (cytosol)

107. Lysophospholipase L2 (2-acylglycerophosphoethanolamine, n-C16:0), EC 3.1.1.5
   H2O + 2-Acyl-sn-glycero-3-phosphoethanolamine (n-C16:0) -> H+ + Palmitate + Glycerophosphoethanolamine  (cytosol)

108. Phospholipase A2 (phosphatidylethanolamine, n-C16:0) (periplasm), EC 3.1.1.4
   H2O + phosphatidylethanolamine dihexadecanoyl -> H+ + Palmitate + 1-Acyl-sn-glycero-3-phosphoethanolamine hexadecanoyl  (cytosol)

109. Lysophospholipase L1 (2-acylglycerophosphoethanolamine, n-C16:0) (periplasm), EC 3.1.1.5
   H2O + 1-Acyl-sn-glycero-3-phosphoethanolamine hexadecanoyl -> H+ + Palmitate + Glycerophosphoethanolamine  (cytosol)

110. Phospholipase A1 (phosphatidate, n-C16:0) (periplasm), EC 3.1.1.32
   H2O + 1,2-dihexadecanoyl-sn-glycerol 3-phosphate -> H+ + Palmitate + 2-hexadecanoyl-sn-glycerol 3-phosphate  (cytosol)

111. Lysophospholipase L2 (2-acylglycerophosphotidate, n-C16:0), EC 3.1.1.5
   H2O + 2-hexadecanoyl-sn-glycerol 3-phosphate -> H+ + Glycerol-3-phosphate + Palmitate  (cytosol)

112. glycerol-3-phosphate acyltransferase (C16:1), EC 2.3.1.15
   Glycerol-3-phosphate + Hexadecenoyl-ACP -> ACP + 1-hexadec-9-enoyl-sn-glycerol 3-phosphate  (cytosol)

113. 1-hexadec-7-enoyl-sn-glycerol 3-phosphate O-acyltransferase (n-C16:1), EC 2.3.1.51
   Hexadecenoyl-ACP + 1-hexadec-9-enoyl-sn-glycerol 3-phosphate -> ACP + 1,2-dihexadec-9-enoyl-sn-glycerol 3-phosphate  (cytosol)

114. CDP-diacylglycerol synthetase (n-C16:1), EC 2.7.7.41
   CTP + 1,2-dihexadec-9-enoyl-sn-glycerol 3-phosphate <-> PPi + CDP-1,2-dihexadec-9-enoylglycerol  (cytosol)

115. Phosphatidylglycerol synthase (n-C16:1), EC 2.7.8.5
   Glycerol-3-phosphate + CDP-1,2-dihexadec-9-enoylglycerol <-> CMP + Phosphatidylglycerophosphate dihexadec-9-enoyl  (cytosol)

116. phosphatidylglycerol phosphate phosphatase (n-C16:1), EC 3.1.3.27
   H2O + Phosphatidylglycerophosphate dihexadec-9-enoyl -> Phosphate + H+ + Phosphatidylglycerol dihexadec-9-enoyl  (cytosol)

117. Phospholipase A1 (phosphatidylglycerol, n-C16:1) (periplasm), EC 3.1.1.32
   H2O + Phosphatidylglycerol dihexadec-9-enoyl -> H+ + hexadecenoate + 2-Acyl-sn-glycero-3-phosphoglycerol hexadec-9-enoyl  (cytosol)

118. fatty-acid-CoA ligase (hexadecenoate transport via vectoral Co-A coupling), EC 6.2.1.3
   ATP + CoA + H+ + hexadecenoate -> PPi + AMP + Hexadecenoyl-CoA  (cytosol)

119. Lysophospholipase L2 (2-acylglycerophosphoglycerol, n-C16:1), EC 3.1.1.5
   H2O + 2-Acyl-sn-glycero-3-phosphoglycerol hexadec-9-enoyl -> H+ + Glycerophosphoglycerol + hexadecenoate  (cytosol)

120. Phospholipase A2 (phosphatidylglycerol, n-C16:1) (periplasm), EC 3.1.1.4
   H2O + Phosphatidylglycerol dihexadec-9-enoyl -> H+ + hexadecenoate + 1-Acyl-sn-glycero-3-phosphoglycerol hexadec-9-enoyl  (cytosol)

121. Lysophospholipase L1 (2-acylglycerophosphoglycerol, n-C16:1) (periplasm), EC 3.1.1.5
   H2O + 1-Acyl-sn-glycero-3-phosphoglycerol hexadec-9-enoyl -> H+ + Glycerophosphoglycerol + hexadecenoate  (cytosol)

122. Phosphatidylserine syntase (n-C16:1), EC 2.7.8.8
   L-Serine + CDP-1,2-dihexadec-9-enoylglycerol -> CMP + H+ + phosphatidylserine dihexadec-9-enoyl  (cytosol)

123. Phosphatidylserine decarboxylase (n-C16:1), EC 4.1.1.65
   2 H+ + phosphatidylserine dihexadec-9-enoyl <-> CO2 + phosphatidylethanolamine dihexadec-9enoyl  (cytosol)

124. Phospholipase A1 (phosphatidylethanolamine, n-C16:1) (periplasm), EC 3.1.1.32
   H2O + phosphatidylethanolamine dihexadec-9enoyl -> H+ + hexadecenoate + 2-Acyl-sn-glycero-3-phosphoethanolamine hexadec-9-enoyl  (cytosol)

125. Lysophospholipase L2 (2-acylglycerophosphoethanolamine, n-C16:1), EC 3.1.1.5
   H2O + 2-Acyl-sn-glycero-3-phosphoethanolamine hexadec-9-enoyl -> H+ + Glycerophosphoethanolamine + hexadecenoate  (cytosol)

126. Phospholipase A2 (phosphatidylethanolamine, n-C16:1) (periplasm), EC 3.1.1.4
   H2O + phosphatidylethanolamine dihexadec-9enoyl -> H+ + hexadecenoate + 1-Acyl-sn-glycero-3-phosphoethanolamine hexadec-9-enoyl  (cytosol)

127. Lysophospholipase L1 (2-acylglycerophosphoethanolamine, n-C16:1) (periplasm), EC 3.1.1.5
   H2O + 1-Acyl-sn-glycero-3-phosphoethanolamine hexadec-9-enoyl -> H+ + Glycerophosphoethanolamine + hexadecenoate  (cytosol)

128. Phospholipase A1 (phosphatidate, n-C16:1) (periplasm), EC 3.1.1.32
   H2O + 1,2-dihexadec-9-enoyl-sn-glycerol 3-phosphate -> H+ + hexadecenoate + 2-hexadec-9-enoyl-sn-glycerol 3-phosphate  (cytosol)

129. Lysophospholipase L2 (2-acylglycerophosphotidate, n-C16:1), EC 3.1.1.5
   H2O + 2-hexadec-9-enoyl-sn-glycerol 3-phosphate -> H+ + Glycerol-3-phosphate + hexadecenoate  (cytosol)

130. glycerol-3-phosphate acyltransferase (C18:0), EC 2.3.1.15
   Glycerol-3-phosphate + Octadecanoyl-ACP -> ACP + 1-octadecanoyl-sn-glycerol 3-phosphate  (cytosol)

131. 1-octadecanoyl-sn-glycerol 3-phosphate O-acyltransferase (n-C18:0), EC 2.3.1.51
   Octadecanoyl-ACP + 1-octadecanoyl-sn-glycerol 3-phosphate -> ACP + 1,2-dioctadecanoyl-sn-glycerol 3-phosphate  (cytosol)

132. CDP-diacylglycerol synthetase (n-C18:0), EC 2.7.7.41
   CTP + 1,2-dioctadecanoyl-sn-glycerol 3-phosphate <-> PPi + CDP-1,2-dioctadecanoylglycerol  (cytosol)

133. Phosphatidylglycerol synthase (n-C18:0), EC 2.7.8.5
   Glycerol-3-phosphate + CDP-1,2-dioctadecanoylglycerol <-> CMP + Phosphatidylglycerophosphate dioctadecanoyl  (cytosol)

134. phosphatidylglycerol phosphate phosphatase (n-C18:0), EC 3.1.3.27
   H2O + Phosphatidylglycerophosphate dioctadecanoyl -> Phosphate + H+ + Phosphatidylglycerol dioctadecanoyl  (cytosol)

135. Phospholipase A1 (phosphatidylglycerol, n-C18:0) (periplasm), EC 3.1.1.32
   H2O + Phosphatidylglycerol dioctadecanoyl -> H+ + ocdca + 2-Acyl-sn-glycero-3-phosphoglycerol octadecanoyl  (cytosol)

136. fatty-acid-CoA ligase (octadecanoate transport via vectoral Co-A coupling), EC 6.2.1.3
   ATP + CoA + H+ + ocdca -> PPi + AMP + strcoa  (cytosol)

137. stearoyl-1-acylglycerol-3-phosphate O-acyltransferase, EC 2.3.1.51
   strcoa + 1-octadecanoyl-sn-glycerol 3-phosphate -> CoA + 1,2-dioctadecanoyl-sn-glycerol 3-phosphate  (cytosol)

138. Phospholipase A1 (phosphatidate, n-C18:0) (periplasm), EC 3.1.1.32
   H2O + 1,2-dioctadecanoyl-sn-glycerol 3-phosphate -> H+ + ocdca + 2-octadecanoyl-sn-glycerol 3-phosphate  (cytosol)

139. Phospholipase A2 (phosphatidylethanolamine, n-C18:0) (periplasm), EC 3.1.1.4
   H2O + phosphatidylethanolamine dioctadecanoyl <-> 3 H+ + ocdca + L-2-Lysophosphatidylethanolamine  (cytosol)

140. Lysophospholipase L1 (2-acylglycerophosphoethanolamine, n-C18:0) (periplasm), EC 3.1.1.5
   H2O + H+ + L-2-Lysophosphatidylethanolamine -> Glycerophosphoethanolamine + ocdca  (cytosol)

141. Lysophospholipase L1 (2-acylglycerophosphoethanolamine, n-C18:1) (periplasm), EC 3.1.1.5
   H2O + L-2-Lysophosphatidylethanolamine -> H+ + Glycerophosphoethanolamine + octadecenoate  (cytosol)

142. fatty-acid-CoA ligase (octadecenoate transport via vectoral Co-A coupling), EC 6.2.1.3
   ATP + CoA + H+ + octadecenoate -> PPi + AMP + Octadecenoyl-CoA  (cytosol)

143. Lysophospholipase L2 (2-acylglycerophosphotidate, n-C18:0), EC 3.1.1.5
   H2O + 2-octadecanoyl-sn-glycerol 3-phosphate -> H+ + Glycerol-3-phosphate + ocdca  (cytosol)

144. Phosphatidylglycerol synthase (n-C14:1), EC 2.7.8.5
   Glycerol-3-phosphate + CDP-1,2-ditetradec-7-enoylglycerol <-> CMP + Phosphatidylglycerophosphate ditetradec-7-enoyl  (cytosol)

145. phosphatidylglycerol phosphate phosphatase (n-C14:1), EC 3.1.3.27
   H2O + Phosphatidylglycerophosphate ditetradec-7-enoyl -> Phosphate + H+ + Phosphatidylglycerol ditetradec-7-enoyl  (cytosol)

146. Phospholipase A1 (phosphatidylglycerol, n-C14:1) (periplasm), EC 3.1.1.32
   H2O + Phosphatidylglycerol ditetradec-7-enoyl -> H+ + tetradecenoate + 2-Acyl-sn-glycero-3-phosphoglycerol tetradec-7-enoyl  (cytosol)

147. fatty-acid-CoA ligase (tetradecenoate transport via vectoral Co-A coupling), EC 6.2.1.3
   ATP + CoA + H+ + tetradecenoate -> PPi + AMP + Tetradecenoyl-CoA  (cytosol)

148. Lysophospholipase L2 (2-acylglycerophosphoglycerol, n-C14:1), EC 3.1.1.5
   H2O + 2-Acyl-sn-glycero-3-phosphoglycerol tetradec-7-enoyl -> H+ + Glycerophosphoglycerol + tetradecenoate  (cytosol)

149. Phospholipase A2 (phosphatidylglycerol, n-C14:1) (periplasm), EC 3.1.1.4
   H2O + Phosphatidylglycerol ditetradec-7-enoyl -> H+ + tetradecenoate + 1-Acyl-sn-glycero-3-phosphoglycerol tetradec-7-enoyl  (cytosol)

150. Lysophospholipase L1 (2-acylglycerophosphoglycerol, n-C14:1) (periplasm), EC 3.1.1.5
   H2O + 1-Acyl-sn-glycero-3-phosphoglycerol tetradec-7-enoyl -> H+ + Glycerophosphoglycerol + tetradecenoate  (cytosol)

151. Phosphatidylglycerol synthase (n-C18:1), EC 2.7.8.5
   Glycerol-3-phosphate + CDP-1,2-dioctadec-11-enoylglycerol <-> CMP + Phosphatidylglycerophosphate dioctadec-11-enoyl  (cytosol)

152. phosphatidylglycerol phosphate phosphatase (n-C18:1), EC 3.1.3.27
   H2O + Phosphatidylglycerophosphate dioctadec-11-enoyl -> Phosphate + H+ + Phosphatidylglycerol dioctadec-11-enoyl  (cytosol)

153. Phospholipase A1 (phosphatidylglycerol, n-C18:1) (periplasm), EC 3.1.1.32
   H2O + Phosphatidylglycerol dioctadec-11-enoyl -> H+ + octadecenoate + 2-Acyl-sn-glycero-3-phosphoglycerol octadec-11-enoyl  (cytosol)

154. Lysophospholipase L2 (2-acylglycerophosphoglycerol, n-C18:1), EC 3.1.1.5
   H2O + 2-Acyl-sn-glycero-3-phosphoglycerol octadec-11-enoyl -> H+ + Glycerophosphoglycerol + octadecenoate  (cytosol)

155. Phospholipase A2 (phosphatidylglycerol, n-C18:1) (periplasm), EC 3.1.1.4
   H2O + Phosphatidylglycerol dioctadec-11-enoyl -> H+ + octadecenoate + 1-Acyl-sn-glycero-3-phosphoglycerol octadec-11-enoyl  (cytosol)

156. Lysophospholipase L1 (2-acylglycerophosphoglycerol, n-C18:1) (periplasm), EC 3.1.1.5
   H2O + 1-Acyl-sn-glycero-3-phosphoglycerol octadec-11-enoyl -> H+ + Glycerophosphoglycerol + octadecenoate  (cytosol)

157. palmitoyl-glycerol-3-phosphate O-acyltransferase, EC 2.3.1.15
   Glycerol-3-phosphate + Palmitoyl-CoA -> CoA + 1-hexadecanoyl-sn-glycerol 3-phosphate  (cytosol)

158. Lysophospholipase L1 (2-acylglycerophosphotidate, n-C16:0) (periplasm), EC 3.1.1.5
   H2O + 1-hexadecanoyl-sn-glycerol 3-phosphate -> H+ + Glycerol-3-phosphate + Palmitate  (cytosol)

159. myristoyl-glycerol-3-phosphate O-acyltransferase, EC 2.3.1.15
   Glycerol-3-phosphate + Myristoyl-CoA -> CoA + 1-tetradecanoyl-sn-glycerol 3-phosphate  (cytosol)

160. Lysophospholipase L1 (2-acylglycerophosphotidate, n-C14:0) (periplasm), EC 3.1.1.5
   H2O + 1-tetradecanoyl-sn-glycerol 3-phosphate -> H+ + Glycerol-3-phosphate + Myristic acid  (cytosol)

161. isoheptadecanoyl-glycerol-3-phosphate O-acyltransferase, EC 2.3.1.15
   Glycerol-3-phosphate + fa11coa -> CoA + 1-isoheptadecanoyl-sn-glycerol 3-phosphate  (cytosol)

162. isoheptadecanoyl-1-acylglycerol-3-phosphate O-acyltransferase, EC 2.3.1.51
   fa11coa + 1-isoheptadecanoyl-sn-glycerol 3-phosphate -> CoA + 1,2-diisoheptadecanoyl-sn-glycerol 3-phosphate  (cytosol)

163. isoheptadecanoyl-phosphatidate cytidylyltransferase, EC 2.7.7.41
   CTP + 1,2-diisoheptadecanoyl-sn-glycerol 3-phosphate <-> PPi + CDP-1,2-diisoheptadecanoylglycerol  (cytosol)

164. isoheptadecanoyl-CDPdiacylglycerol-serine O-phosphatidyltransferase, EC 2.7.8.8
   L-Serine + CDP-1,2-diisoheptadecanoylglycerol -> CMP + H+ + Diisoheptadecanoylphosphatidylserine  (cytosol)

165. isoheptadecanoyl-CDPdiacylglycerol:sn-glycerol-3-phosphate 3-phosphatidyltransferase, EC 2.7.8.5
   Glycerol-3-phosphate + CDP-1,2-diisoheptadecanoylglycerol -> CMP + Diisoheptadecanoylphosphatidylglycerophosphate  (cytosol)

166. isoheptadecanoyl-Phosphatidylglycerophosphate phosphohydrolase, EC 3.1.3.27
   H2O + Diisoheptadecanoylphosphatidylglycerophosphate -> Phosphate + H+ + Diisoheptadecanoylphosphatidylglycerol  (cytosol)

167. anteisoheptadecanoyl-glycerol-3-phosphate O-acyltransferase, EC 2.3.1.15
   Glycerol-3-phosphate + fa12coa -> CoA + 1-anteisoheptadecanoyl-sn-glycerol 3-phosphate  (cytosol)